Oscillatoria-nigro-viridis (paromita98/RECONSTRUCTION-OF-GENOME-SCALE-METABOLIC-MODEL): L-tyrosine biosynthesis II
Organism: an organism or community that the file does not name
4 reactions and 3 genes.

1. L-arogenate:NADP+ oxidoreductase, EC 1.3.1.78
   NADP + Pretyrosine -> CO2 + NADPH + L-Tyrosine  (cytosol)
   Genes: NC_019729_1_4941269_4942048
   KEGG R00733; MetaNetX MNXR106659

2. Chorismate pyruvatemutase, EC 5.4.99.5
   Chorismate -> Prephenate  (cytosol)
   KEGG R01715; MetaNetX MNXR96708

3. L-arogenate:2-oxoglutarate aminotransferase, EC 2.6.1.78
   Oxaloacetate + Pretyrosine <-> L-Aspartate + Prephenate  (cytosol)
   Genes: NC_019729_1_1965536_1966696 or NC_019729_1_4043590_4044735
   KEGG R01731; MetaNetX MNXR107146

4. L-arogenate:2-oxoglutarate aminotransferase, EC 2.6.1.79
   2-Oxoglutarate + Pretyrosine <-> L-Glutamate + Prephenate  (cytosol)
   Genes: NC_019729_1_1965536_1966696
   KEGG R07276; MetaNetX MNXR110959